One subsystem of SRR9222373.asm1 (Gibbons-Lab/2021_microbiome_course_data), a genome-scale metabolic model of an organism or community that the file does not name: 3 reactions and 1 gene.
The model file names no subsystems; reactions are grouped by the subsystem or pathway that their identifiers have in BiGG, VMH, KEGG or MetaCyc, so a group may be only a fragment of its pathway.

reaction | equation | compartment | EC | gene rule | PMID
D Amino acid dehydrogenase  arg D | D-Arginine + Flavin adenine dinucleotide oxidized + H2O -> 2-Oxoarginine + Flavin adenine dinucleotide reduced + Ammonium | cytosol | - | - | -
Cysteine racemase | L-Cysteine <-> D-Cysteine | cytosol | - | k141_27_156 | -
Methionine racemase | L-Methionine <-> D-Methionine | cytosol | - | k141_27_156 | -

Subsystem: Alternate Carbon and Nitrogen source, D Amino acids Metabolism